Tyrosine metabolism in Staphylococcus aureus M1223
Subsystem of AGORA2 Staphylococcus aureus M1223, a genome-scale metabolic model of Staphylococcus aureus M1223, version 2.01. It holds 3 reactions and 4 genes.

- NAD+ + Prephenate => 3-(4-hydroxyphenyl)pyruvate + CO2 + NADH in the cytosol. prephenate dehydrogenase (EC 1.3.1.12), encoded by 1169268.3.1925_15.peg.
- 2-Oxoglutarate + L-tyrosine <=> 3-(4-hydroxyphenyl)pyruvate + L-glutamate in the cytosol. Tyrosine Transaminase (EC 2.6.1.1, 2.6.1.5, 2.6.1.57, 2.6.1.9), encoded by 1169268.3.1277_17.peg or 1169268.3.2554_21.peg.
- NADP+ + Prephenate => 3-(4-hydroxyphenyl)pyruvate + CO2 + NADPH in the cytosol. PrephenateNADP+ oxidoreductase(decarboxylating) (EC 1.3.1.13), encoded by WWA_RS13740.